AGORA2 Escherichia coli KTE63: ROS detoxification
Organism: Escherichia coli KTE63
3 reactions and 8 genes.

1. Superoxide Dismutase, EC 1.15.1.1
   2 H+ + 2 superoxide -> Hydrogen peroxide + O2  (cytosol)
   Genes: A1SY_RS22810 or (WP_000007283.1 or A1SY_RS11610) or A1SY_RS11655 or WP_001298528.1

2. hydrogen peroxide reductase (thioredoxin), EC 1.11.1.7
   Hydrogen peroxide + Reduced thioredoxin -> 2 H2O + Oxidized thioredoxin  (cytosol)
   Genes: A1SY_RS00505

3. Hydrogen-Peroxide:Hydrogen-Peroxide Oxidoreductase Ec:1.11.1.6
   2 Hydrogen peroxide -> 2 H2O + O2  (cytosol)
   Genes: (A1SY_RS11245 or A1SY_RS22620) or (A1SY_RS22620 or A1SY_RS11245)